One subsystem of Saccharomyces cerevisiae-M-839.6428285154486 (SandraCastilloPriego/CarveFungi), a genome-scale metabolic model of Saccharomyces cerevisiae: 6 reactions and 8 genes.
The model file names no subsystems; reactions are grouped by the subsystem or pathway that their identifiers have in BiGG, VMH, KEGG or MetaCyc, so a group may be only a fragment of its pathway.

reaction | equation | compartment | EC | gene rule | PMID
L-Phenylalanine:2-oxoglutarate aminotransferase (2.6.1.1|2.6.1.5|2.6.1.9|2.6.1.57) | L-glutamate + keto-phenylpyruvate <=> 2-oxoglutarate + L-phenylalanine zwitterion | cytosol | 2.6.1.1, 2.6.1.5, 2.6.1.9, 2.6.1.57 | NP_012150.1 or NP_011313.1 or NP_013127.2 | -
L-phenylalanine ammonia-lyase (trans-cinnamate-forming) (4.3.1.24|4.3.1.25) | L-phenylalanine zwitterion => trans-cinnamate(1-) + ammonium | cytosol | 4.3.1.24, 4.3.1.25 | - | -
trans-cinnamate beta-oxidation, three-step reaction (addition of water, oxidation, cleavage) (4.2.1.17|1.1.1.35|2.3.1.169 | trans-cinnamate(1-) + 2 H2O + NAD(1-) => acetate + benzoate(1-) + 2 H+ + NADH(2-) | cytosol | 4.2.1.17, 1.1.1.35, 2.3.1.16 | NP_012106.1 | -
benzoate.NADPH:oxygen oxidoreductase (2-hydroxylating) (1.14.13.-) | benzoate(1-) + H+ + NADPH(4-) + dioxygen => H2O + NADP(3-) + salicylate | cytosol | 1.14.13.- | - | -
L-Phenylalanine:2-oxoglutarate aminotransferase (2.6.1.1|2.6.1.5|2.6.1.9|2.6.1.57) | L-glutamate + keto-phenylpyruvate <=> 2-oxoglutarate + L-phenylalanine zwitterion | mitochondrion | 2.6.1.1, 2.6.1.5, 2.6.1.9, 2.6.1.57 | NP_013243.1 or NP_012816.1 | -
D-phenylalanine N-acetyltransferase | acetyl-CoA(4-) + D-phenylalanine <=> coenzyme A(4-) + N-acetyl-D-phenylalanine | cytosol | 2.3.1.36 | NP_015519.1 or NP_010848.1 | -

Subsystem: Phenylalanine metabolism